One subsystem of EMBL GEMs Eggerthia catenaformis OT 569 DSM 20559, a genome-scale metabolic model of Eggerthia catenaformis OT 569 DSM 20559: 3 reactions and 8 genes.
The model file names no subsystems; reactions are grouped by the subsystem or pathway that their identifiers have in BiGG, VMH, KEGG or MetaCyc, so a group may be only a fragment of its pathway.

reaction | equation | compartment | EC | gene rule | PMID
L-arginine transport via ABC system | ATP [cytosol] + H2O [cytosol] + L-Arginine [extracellular space] -> ADP [cytosol] + L-Arginine [cytosol] + H+ [cytosol] + Phosphate [cytosol] | several | 3.6.3.21 | HMPREF9943_RS04585 and HMPREF9943_RS04590 and HMPREF9943_RS04580 | -
L-asparagine transport via ABC system | ATP [cytosol] + H2O [cytosol] + L-Asparagine [extracellular space] -> ADP [cytosol] + L-Asparagine [cytosol] + H+ [cytosol] + Phosphate [cytosol] | several | - | - | -
L-threonine transport via ABC system | ATP [cytosol] + H2O [cytosol] + L-Threonine [extracellular space] -> ADP [cytosol] + H+ [cytosol] + Phosphate [cytosol] + L-Threonine [cytosol] | several | - | HMPREF9943_RS04720 and HMPREF9943_RS04725 and HMPREF9943_RS04730 and HMPREF9943_RS04735 and HMPREF9943_RS04740 | -

Subsystem: ATP-driven transport